Galactose metabolism in Salmonella enterica subsp enterica serovar Kentucky str CDC 191
Subsystem of AGORA2 Salmonella enterica subsp enterica serovar Kentucky str CDC 191, a genome-scale metabolic model of Salmonella enterica subsp enterica serovar Kentucky str CDC 191, version 2.01. It holds 10 reactions and 16 genes.

1. 2-dehydro-3-deoxy-6-phosphogalactonate aldolase, EC 4.1.2.21
   2-Dehydro-3-deoxy-D-galactonate 6-phosphate <=> Glyceraldehyde 3-phosphate + Pyruvate  (cytosol)
   Genes: SEKB_RS10710
   MetaNetX MNXR55208

2. galactose-6-phosphate isomerase, EC 5.3.1.26
   6-Phospho-D-galactose <=> D-Tagatose 6-phosphate  (cytosol)
   Genes: SEKB_RS04550 or WP_000151692.1
   MetaNetX MNXR55526

3. Galactitol-1-phosphate dehydrogenase, EC 1.1.1.251
   Galactitol 1-phosphate + NAD+ <=> H+ + NADH + D-Tagatose 6-phosphate  (cytosol)
   Genes: (SEKB_RS10960 or WP_000844174.1) or (WP_000844174.1 or SEKB_RS10960)
   MetaNetX MNXR2713

4. Galactokinase, EC 2.7.1.6
   ATP + D-Galactose => ADP + D-galactopyranose 1-phosphate + H+  (cytosol)
   Genes: WP_001049358.1 or SEKB_RS05775
   MetaNetX MNXR32659

5. Galactose-1-Phosphate Uridylyltransferase, EC 2.7.7.10, 2.7.7.64
   D-galactopyranose 1-phosphate + H+ + UTP <=> Diphosphate + UDP-D-galactose(2-)  (cytosol)
   Genes: SEKB_RS05780 or WP_000187471.1
   Rhea 14212; KEGG R00502; MetaNetX MNXR100014

6. UDPglucose 4-Epimerase, EC 5.1.3.2
   UDPglucose <=> UDP-D-galactose(2-)  (cytosol)
   Genes: SEKB_RS05785 or WP_001265465.1
   KEGG R00291; MetaNetX MNXR105057

7. UDPglucose-Hexose-1-Phosphate Uridylyltransferase, EC 2.7.7.12
   D-galactopyranose 1-phosphate + UDPglucose <=> D-Glucose 1-phosphate + UDP-D-galactose(2-)  (cytosol)
   KEGG R00955; MetaNetX MNXR105090

8. UTP-Glucose-1-Phosphate Uridylyltransferase, EC 2.7.7.9
   D-Glucose 1-phosphate + H+ + UTP <=> Diphosphate + UDPglucose  (cytosol)
   Genes: WP_000729450.1 or SEKB_RS00480 or WP_000981469.1 or SEKB_RS03790
   MetaNetX MNXR69105

9. galactitol-1-phosphate:NAD+ oxidoreductase
   Galactitol 1-phosphate + NAD+ <=> L-Tagatose 6-phosphate + NADH  (cytosol)
   Genes: SEKB_RS10960 or WP_000844174.1

10. 1,4-Lactone hydroxyacylhydrolase
   1,4-Lactone + H2O <=> 4-Hydroxyacid + H+  (cytosol)
   Genes: WP_000560527.1